One subsystem of SRR9220424.asm1 (Gibbons-Lab/2021_microbiome_course_data), a genome-scale metabolic model of an organism or community that the file does not name: 4 reactions and 4 genes.
The model file names no subsystems; reactions are grouped by the subsystem or pathway that their identifiers have in BiGG, VMH, KEGG or MetaCyc, so a group may be only a fragment of its pathway.

reaction | equation | compartment | EC | gene rule | PMID
Selenate adenylyltransferase | ATP + H+ + Selenate → Adenylylselenate + Diphosphate | cytosol | 2.7.7.4 | k79_185_8 and k79_185_9 | -
Adenylyl-selenate kinase | Adenylylselenate + ATP → 3'-Phosphoadenylylselenate + ADP + H+ | cytosol | 2.7.1.25 | k79_185_8 and k79_185_9 | -
O3-Acetyl-L-serine acetate-lyase (adding hydrogen sulfide), cytosol | O-Acetyl-L-serine + Selenide → Acetate + Selenocysteine | cytosol | 2.5.1.47 | k79_527_30 | -
Selenocysteine lyase (nadph) | NADPH + Selenocysteine → L-Alanine + NADP+ + Selenide | cytosol | - | k79_295_1 | -

Subsystem: Selenoamino acid metabolism